N-Glycan biosynthesis in Zea mays
Subsystem of v1 (niazchebuet/mazie_CH), a genome-scale metabolic model of Zea mays. It holds 7 reactions and 3 genes.
The model file names no subsystems; reactions are grouped by the subsystem or pathway that their identifiers have in BiGG, VMH, KEGG or MetaCyc, so a group may be only a fragment of its pathway.

reaction | equation | compartment | EC | gene rule | PMID
R01007[d]: UDP-N-acetyl-D-glucosamine dolichyl-phosphate N-acetyl-D-glucosamine phosphotransferase | UDP-N-Acetyl-Alpha-D-Glucosamine + Dolicholp => UMP + N-Acetyl-D-Glucosaminyldiphosphodolichol |  Mesophyll cytosol | - | LOC100281216 or LOC100274497 | -
R01009[d]: GDPmannose dolichyl-phosphate O-beta-D-mannosyltransferase | GDP-Mannose + Dolicholp => GDP + Dolichyl Phosphate D-Mannose |  Mesophyll cytosol | - | - | -
R05973[m]: R05973_c | Alpha-D-Mannosylchitobio + GDP-Mannose <=> GDP + Alpha-D-Mannosyl-Beta-D-Mannosyl-Diacetylchitobiosyldiphosphodolichol |  Bundle sheath mitochondria | - | LOC100279297 | -
R05973[p]: R05973_c | Alpha-D-Mannosylchitobio + GDP-Mannose <=> GDP + Alpha-D-Mannosyl-Beta-D-Mannosyl-Diacetylchitobiosyldiphosphodolichol |  Bundle sheath plastid | - | LOC100279297 | -
R05973[x]: R05973_c | Alpha-D-Mannosylchitobio + GDP-Mannose <=> Alpha-D-Mannosyl-Beta-D-Mannosyl-Diacetylchitobiosyldiphosphodolichol + GDP |  Bundle Sheath Peroxisome | - | LOC100279297 | -
R05973[n]: R05973_c | Alpha-D-Mannosylchitobio + GDP-Mannose <=> GDP + Alpha-D-Mannosyl-Beta-D-Mannosyl-Diacetylchitobiosyldiphosphodolichol |  Mesophyll mitochondria | - | LOC100279297 | -
R05973[q]: R05973_c | Alpha-D-Mannosylchitobio + GDP-Mannose <=> GDP + Alpha-D-Mannosyl-Beta-D-Mannosyl-Diacetylchitobiosyldiphosphodolichol |  Mesophyll plastid | - | LOC100279297 | -